One subsystem of model (BioSystemsUM/merlinv4_paper), a genome-scale metabolic model of an organism or community that the file does not name: 203 reactions and 55 genes (part 2 of 4).
The model file names no subsystems; reactions are grouped by the subsystem or pathway that their identifiers have in BiGG, VMH, KEGG or MetaCyc, so a group may be only a fragment of its pathway.

65. Triacylglycerol(16:0/18:1(11Z)/18:1(9Z))+H2OH2O=>H++Octadecenoate(18:1(9Z))+1,2-Diacyl-sn-glycerol(1-hexadecanoyl,2-(11Z)-octadecenoyl,16:0/18:1(11Z))
   Triacylglycerol (16:0/18:1(11Z)/18:1(9Z))_C55H102O6 + H2O H2O_H2O => H+_H + Octadecenoate (18:1(9Z))_C18H33O2 + 1,2-Diacyl-sn-glycerol (1-hexadecanoyl,2-(11Z)-octadecenoyl, 16:0/18:1(11Z))_C37H70O5  (3)
   Genes: maker_Scaffold_687-augustus-gene-0.54-mRNA-1 protein AED_0.11 eAED_0.11 QI_0|0.77|0.5|1|0.66|0.5|10|0|711

66. S-Adenosyl-L-methionine+1,2-Diacyl-sn-glycerol(1-hexadecanoyl,2-(11Z)-octadecenoyl,16:0/18:1(11Z))=>H++Diacylglycerolhomoserine(16:0/18:1(11Z))+5-Methylthioadenosine
   S-Adenosyl-L-methionine_C15H23N6O5S + 1,2-Diacyl-sn-glycerol (1-hexadecanoyl,2-(11Z)-octadecenoyl, 16:0/18:1(11Z))_C37H70O5 => H+_H + Diacylglycerolhomoserine (16:0/18:1(11Z))_C41H77NO7 + 5-Methylthioadenosine_C11H15N5O3S  (3)
   Genes: augustus_masked_Scaffold_79-abinit-gene-0.2-mRNA-1 protein AED_0.15 eAED_0.16 QI_0|0.66|0.46|0.76|1|1|13|0|440

67. S-Adenosyl-L-methionine+Diacylglycerolhomoserine(16:0/18:1(11Z))=>H++Diacylglyceryl-N,N,N-trimethylhomoserine(16:0/18:1(11Z))+S-Adenosyl-L-homocysteine
   3 S-Adenosyl-L-methionine_C15H23N6O5S + Diacylglycerolhomoserine (16:0/18:1(11Z))_C41H77NO7 => 3 H+_H + Diacylglyceryl-N,N,N-trimethylhomoserine (16:0/18:1(11Z))_C44H83NO7 + 3 S-Adenosyl-L-homocysteine_C14H20N6O5S  (3)
   Genes: augustus_masked_Scaffold_79-abinit-gene-0.2-mRNA-1 protein AED_0.15 eAED_0.16 QI_0|0.66|0.46|0.76|1|1|13|0|440

68. H2OH2O+1,2-Diacyl-sn-glycerol(1-hexadecanoyl,2-(11Z)-octadecenoyl,16:0/18:1(11Z))=>H++1-monoacylglycerol(16:0)+Octadecenoate(n-C18:1)
   H2O H2O_H2O + 1,2-Diacyl-sn-glycerol (1-hexadecanoyl,2-(11Z)-octadecenoyl, 16:0/18:1(11Z))_C37H70O5 => H+_H + 1-monoacylglycerol (16:0)_C19H38O4 + Octadecenoate (n-C18:1)_C18H33O2  (3)
   Genes: maker_Scaffold_687-augustus-gene-0.54-mRNA-1 protein AED_0.11 eAED_0.11 QI_0|0.77|0.5|1|0.66|0.5|10|0|711

69. (11Z)-octadecenoyl-coa+1,2-Diacyl-sn-glycerol(1-(11Z)-octadecenoyl,2-(9Z)-octadecenoyl,18:1(11Z)/18:1(9Z))=>Triacylglycerol(18:1(11Z)/18:1(9Z)/18:1(11Z))+CoenzymeA
   (11Z)-octadecenoyl-coa_C39H64N7O17P3S + 1,2-Diacyl-sn-glycerol (1-(11Z)-octadecenoyl,2-(9Z)-octadecenoyl, 18:1(11Z)/18:1(9Z))_C39H72O5 => Triacylglycerol (18:1(11Z)/18:1(9Z)/18:1(11Z))_C57H104O6 + Coenzyme A_C21H32N7O16P3S  (3)
   Genes: maker_Scaffold_1346-snap-gene-0.83-mRNA-1 protein AED_0.13 eAED_0.13 QI_146|0.87|0.77|1|0.75|0.77|9|0|380

70. Triacylglycerol(18:1(11Z)/18:1(9Z)/18:1(11Z))+H2OH2O=>H++Octadecenoate(n-C18:1)+1,2-Diacyl-sn-glycerol(1-(11Z)-octadecenoyl,2-(9Z)-octadecenoyl,18:1(11Z)/18:1(9Z))
   Triacylglycerol (18:1(11Z)/18:1(9Z)/18:1(11Z))_C57H104O6 + H2O H2O_H2O => H+_H + Octadecenoate (n-C18:1)_C18H33O2 + 1,2-Diacyl-sn-glycerol (1-(11Z)-octadecenoyl,2-(9Z)-octadecenoyl, 18:1(11Z)/18:1(9Z))_C39H72O5  (3)
   Genes: maker_Scaffold_687-augustus-gene-0.54-mRNA-1 protein AED_0.11 eAED_0.11 QI_0|0.77|0.5|1|0.66|0.5|10|0|711

71. Pinolenyl-coa+1,2-Diacyl-sn-glycerol(1-(11Z)-octadecenoyl,2-(9Z)-octadecenoyl,18:1(11Z)/18:1(9Z))=>Triacylglycerol(18:1(11Z)/18:1(9Z)/18:3(5Z,9Z,12Z))+CoenzymeA
   Pinolenyl-coa_C39H60N7O17P3S + 1,2-Diacyl-sn-glycerol (1-(11Z)-octadecenoyl,2-(9Z)-octadecenoyl, 18:1(11Z)/18:1(9Z))_C39H72O5 => Triacylglycerol (18:1(11Z)/18:1(9Z)/18:3(5Z,9Z,12Z))_C57H100O6 + Coenzyme A_C21H32N7O16P3S  (3)
   Genes: maker_Scaffold_1346-snap-gene-0.83-mRNA-1 protein AED_0.13 eAED_0.13 QI_146|0.87|0.77|1|0.75|0.77|9|0|380

72. Triacylglycerol(18:1(11Z)/18:1(9Z)/18:3(5Z,9Z,12Z))+H2OH2O=>H++Pinolenicacid(18:3(5Z,9Z,12Z))+1,2-Diacyl-sn-glycerol(1-(11Z)-octadecenoyl,2-(9Z)-octadecenoyl,18:1(11Z)/18:1(9Z))
   Triacylglycerol (18:1(11Z)/18:1(9Z)/18:3(5Z,9Z,12Z))_C57H100O6 + H2O H2O_H2O => H+_H + Pinolenic acid (18:3(5Z,9Z,12Z))_C18H29O2 + 1,2-Diacyl-sn-glycerol (1-(11Z)-octadecenoyl,2-(9Z)-octadecenoyl, 18:1(11Z)/18:1(9Z))_C39H72O5  (3)
   Genes: maker_Scaffold_687-augustus-gene-0.54-mRNA-1 protein AED_0.11 eAED_0.11 QI_0|0.77|0.5|1|0.66|0.5|10|0|711

73. ATPC10H12N5O13P3+1,2-Diacyl-sn-glycerol(1-(11Z)-octadecenoyl,2-(9Z)-octadecenoyl,18:1(11Z)/18:1(9Z))=>H++1-(11Z)-octadecenoyl,2-(9Z)-octadecenoyl-sn-glycerol3-phosphate+ADPC10H12N5O10P2
   ATP C10H12N5O13P3_C10H12N5O13P3 + 1,2-Diacyl-sn-glycerol (1-(11Z)-octadecenoyl,2-(9Z)-octadecenoyl, 18:1(11Z)/18:1(9Z))_C39H72O5 => H+_H + 1-(11Z)-octadecenoyl,2-(9Z)-octadecenoyl-sn-glycerol 3-phosphate_C39H71O8P + ADP C10H12N5O10P2_C10H12N5O10P2  (3)
   Genes: maker_Scaffold_1614-snap-gene-0.26-mRNA-1 protein AED_0.12 eAED_0.22 QI_0|0.6|0.54|0.90|0.8|0.63|11|0|591

74. H2OH2O+1,2-Diacyl-sn-glycerol(1-(11Z)-octadecenoyl,2-(9Z)-octadecenoyl,18:1(11Z)/18:1(9Z))=>H++1-monoacylglycerol(18:1(11Z))+Octadecenoate(18:1(9Z))
   H2O H2O_H2O + 1,2-Diacyl-sn-glycerol (1-(11Z)-octadecenoyl,2-(9Z)-octadecenoyl, 18:1(11Z)/18:1(9Z))_C39H72O5 => H+_H + 1-monoacylglycerol (18:1(11Z))_C21H40O4 + Octadecenoate (18:1(9Z))_C18H33O2  (3)
   Genes: maker_Scaffold_687-augustus-gene-0.54-mRNA-1 protein AED_0.11 eAED_0.11 QI_0|0.77|0.5|1|0.66|0.5|10|0|711

75. S-Adenosyl-L-methionine+1,2-Diacyl-sn-glycerol(1-(11Z)-octadecenoyl,2-(9Z)-octadecenoyl,18:1(11Z)/18:1(9Z))=>H++Diacylglycerolhomoserine(18:1(11Z)/18:1(9Z))+5-Methylthioadenosine
   S-Adenosyl-L-methionine_C15H23N6O5S + 1,2-Diacyl-sn-glycerol (1-(11Z)-octadecenoyl,2-(9Z)-octadecenoyl, 18:1(11Z)/18:1(9Z))_C39H72O5 => H+_H + Diacylglycerolhomoserine (18:1(11Z)/18:1(9Z))_C43H79NO7 + 5-Methylthioadenosine_C11H15N5O3S  (3)
   Genes: augustus_masked_Scaffold_79-abinit-gene-0.2-mRNA-1 protein AED_0.15 eAED_0.16 QI_0|0.66|0.46|0.76|1|1|13|0|440

76. S-Adenosyl-L-methionine+Diacylglycerolhomoserine(18:1(11Z)/18:1(9Z))=>H++Diacylglyceryl-N,N,N-trimethylhomoserine(18:1(11Z)/18:1(9Z))+S-Adenosyl-L-homocysteine
   3 S-Adenosyl-L-methionine_C15H23N6O5S + Diacylglycerolhomoserine (18:1(11Z)/18:1(9Z))_C43H79NO7 => 3 H+_H + Diacylglyceryl-N,N,N-trimethylhomoserine (18:1(11Z)/18:1(9Z))_C46H85NO7 + 3 S-Adenosyl-L-homocysteine_C14H20N6O5S  (3)
   Genes: augustus_masked_Scaffold_79-abinit-gene-0.2-mRNA-1 protein AED_0.15 eAED_0.16 QI_0|0.66|0.46|0.76|1|1|13|0|440

77. (9Z)-octadecenoyl-coa+1,2-Diacyl-sn-glycerol(1-(11Z)-octadecenoyl,2-(9Z)-octadecenoyl,18:1(11Z)/18:1(9Z))=>CoenzymeA+Triacylglycerol(18:1(11Z)/18:1(9Z)/18:1(9Z))
   (9Z)-octadecenoyl-coa_C39H64N7O17P3S + 1,2-Diacyl-sn-glycerol (1-(11Z)-octadecenoyl,2-(9Z)-octadecenoyl, 18:1(11Z)/18:1(9Z))_C39H72O5 => Coenzyme A_C21H32N7O16P3S + Triacylglycerol (18:1(11Z)/18:1(9Z)/18:1(9Z))_C57H104O6  (3)
   Genes: maker_Scaffold_1346-snap-gene-0.83-mRNA-1 protein AED_0.13 eAED_0.13 QI_146|0.87|0.77|1|0.75|0.77|9|0|380

78. Triacylglycerol(18:1(11Z)/18:1(9Z)/18:1(9Z))+H2OH2O=>H++Octadecenoate(18:1(9Z))+1,2-Diacyl-sn-glycerol(1-(11Z)-octadecenoyl,2-(9Z)-octadecenoyl,18:1(11Z)/18:1(9Z))
   Triacylglycerol (18:1(11Z)/18:1(9Z)/18:1(9Z))_C57H104O6 + H2O H2O_H2O => H+_H + Octadecenoate (18:1(9Z))_C18H33O2 + 1,2-Diacyl-sn-glycerol (1-(11Z)-octadecenoyl,2-(9Z)-octadecenoyl, 18:1(11Z)/18:1(9Z))_C39H72O5  (3)
   Genes: maker_Scaffold_687-augustus-gene-0.54-mRNA-1 protein AED_0.11 eAED_0.11 QI_0|0.77|0.5|1|0.66|0.5|10|0|711

79. Octadecanoyl-coa+1,2-Diacyl-sn-glycerol(1-(11Z)-octadecenoyl,2-(9Z)-octadecenoyl,18:1(11Z)/18:1(9Z))=>CoenzymeA+Triacylglycerol(18:1(11Z)/18:1(9Z)/18:0)
   Octadecanoyl-coa_C39H66N7O17P3S + 1,2-Diacyl-sn-glycerol (1-(11Z)-octadecenoyl,2-(9Z)-octadecenoyl, 18:1(11Z)/18:1(9Z))_C39H72O5 => Coenzyme A_C21H32N7O16P3S + Triacylglycerol (18:1(11Z)/18:1(9Z)/18:0)_C57H106O6  (3)
   Genes: maker_Scaffold_1346-snap-gene-0.83-mRNA-1 protein AED_0.13 eAED_0.13 QI_146|0.87|0.77|1|0.75|0.77|9|0|380

80. Triacylglycerol(18:1(11Z)/18:1(9Z)/18:0)+H2OH2O=>H++Octadecanoate(n-C18:0)+1,2-Diacyl-sn-glycerol(1-(11Z)-octadecenoyl,2-(9Z)-octadecenoyl,18:1(11Z)/18:1(9Z))
   Triacylglycerol (18:1(11Z)/18:1(9Z)/18:0)_C57H106O6 + H2O H2O_H2O => H+_H + Octadecanoate (n-C18:0)_C18H35O2 + 1,2-Diacyl-sn-glycerol (1-(11Z)-octadecenoyl,2-(9Z)-octadecenoyl, 18:1(11Z)/18:1(9Z))_C39H72O5  (3)
   Genes: maker_Scaffold_687-augustus-gene-0.54-mRNA-1 protein AED_0.11 eAED_0.11 QI_0|0.77|0.5|1|0.66|0.5|10|0|711

81. Palmitoyl-CoA(n-C16:0CoA)+1,2-Diacyl-sn-glycerol(1-(11Z)-octadecenoyl,2-(9Z)-octadecenoyl,18:1(11Z)/18:1(9Z))=>CoenzymeA+Triacylglycerol(18:1(11Z)/18:1(9Z)/16:0)
   Palmitoyl-CoA (n-C16:0CoA)_C37H62N7O17P3S + 1,2-Diacyl-sn-glycerol (1-(11Z)-octadecenoyl,2-(9Z)-octadecenoyl, 18:1(11Z)/18:1(9Z))_C39H72O5 => Coenzyme A_C21H32N7O16P3S + Triacylglycerol (18:1(11Z)/18:1(9Z)/16:0)_C55H102O6  (3)
   Genes: maker_Scaffold_1346-snap-gene-0.83-mRNA-1 protein AED_0.13 eAED_0.13 QI_146|0.87|0.77|1|0.75|0.77|9|0|380

82. H2OH2O+Triacylglycerol(18:1(11Z)/18:1(9Z)/16:0)=>Hexadecanoate(n-C16:0)+H++1,2-Diacyl-sn-glycerol(1-(11Z)-octadecenoyl,2-(9Z)-octadecenoyl,18:1(11Z)/18:1(9Z))
   H2O H2O_H2O + Triacylglycerol (18:1(11Z)/18:1(9Z)/16:0)_C55H102O6 => Hexadecanoate (n-C16:0)_C16H31O2 + H+_H + 1,2-Diacyl-sn-glycerol (1-(11Z)-octadecenoyl,2-(9Z)-octadecenoyl, 18:1(11Z)/18:1(9Z))_C39H72O5  (3)
   Genes: maker_Scaffold_687-augustus-gene-0.54-mRNA-1 protein AED_0.11 eAED_0.11 QI_0|0.77|0.5|1|0.66|0.5|10|0|711

83. Coniferonyl-coa+1,2-Diacyl-sn-glycerol(1-(11Z)-octadecenoyl,2-(9Z)-octadecenoyl,18:1(11Z)/18:1(9Z))=>CoenzymeA+Triacylglycerol(18:1(11Z)/18:1(9Z)/18:4(5Z,9Z,12Z,15Z))
   Coniferonyl-coa_C39H58N7O17P3S + 1,2-Diacyl-sn-glycerol (1-(11Z)-octadecenoyl,2-(9Z)-octadecenoyl, 18:1(11Z)/18:1(9Z))_C39H72O5 => Coenzyme A_C21H32N7O16P3S + Triacylglycerol (18:1(11Z)/18:1(9Z)/18:4(5Z,9Z,12Z,15Z))_C57H98O6  (3)
   Genes: maker_Scaffold_1346-snap-gene-0.83-mRNA-1 protein AED_0.13 eAED_0.13 QI_146|0.87|0.77|1|0.75|0.77|9|0|380

84. H2OH2O+Triacylglycerol(18:1(11Z)/18:1(9Z)/18:4(5Z,9Z,12Z,15Z))=>Coniferonicacid(18:4(5Z,9Z,12Z,15Z))+1,2-Diacyl-sn-glycerol(1-(11Z)-octadecenoyl,2-(9Z)-octadecenoyl,18:1(11Z)/18:1(9Z))
   H2O H2O_H2O + Triacylglycerol (18:1(11Z)/18:1(9Z)/18:4(5Z,9Z,12Z,15Z))_C57H98O6 => Coniferonic acid (18:4(5Z,9Z,12Z,15Z))_C18H28O2 + 1,2-Diacyl-sn-glycerol (1-(11Z)-octadecenoyl,2-(9Z)-octadecenoyl, 18:1(11Z)/18:1(9Z))_C39H72O5  (3)
   Genes: maker_Scaffold_687-augustus-gene-0.54-mRNA-1 protein AED_0.11 eAED_0.11 QI_0|0.77|0.5|1|0.66|0.5|10|0|711

85. (11Z)-octadecenoyl-coa+1-octadec-9-enoyl-sn-glycerol3-phosphate=>1-(9Z)-octadecenoyl,2-(11Z)-octadecenoyl-sn-glycerol3-phosphate+CoenzymeA
   (11Z)-octadecenoyl-coa_C39H64N7O17P3S + 1-octadec-9-enoyl-sn-glycerol 3-phosphate_C21H39O7P => 1-(9Z)-octadecenoyl,2-(11Z)-octadecenoyl-sn-glycerol 3-phosphate_C39H71O8P + Coenzyme A_C21H32N7O16P3S  (3)
   Genes: maker_Scaffold_3256-snap-gene-0.9-mRNA-1 protein AED_0.13 eAED_0.14 QI_0|1|0.66|1|0.2|0.33|6|0|318

86. (11Z)-octadecenoyl-coa+1,2-Diacyl-sn-glycerol(1,2-di-(11Z)-octadecenoyl,18:1(11Z)/18:1(11Z))=>CoenzymeA+Triacylglycerol(18:1(11Z)/18:1(11Z)/18:1(11Z))
   (11Z)-octadecenoyl-coa_C39H64N7O17P3S + 1,2-Diacyl-sn-glycerol (1,2-di-(11Z)-octadecenoyl, 18:1(11Z)/18:1(11Z))_C39H72O5 => Coenzyme A_C21H32N7O16P3S + Triacylglycerol (18:1(11Z)/18:1(11Z)/18:1(11Z))_C57H104O6  (3)
   Genes: maker_Scaffold_1346-snap-gene-0.83-mRNA-1 protein AED_0.13 eAED_0.13 QI_146|0.87|0.77|1|0.75|0.77|9|0|380

87. Triacylglycerol(18:1(11Z)/18:1(11Z)/18:1(11Z))+H2OH2O=>H++1,2-Diacyl-sn-glycerol(1,2-di-(11Z)-octadecenoyl,18:1(11Z)/18:1(11Z))+Octadecenoate(n-C18:1)
   Triacylglycerol (18:1(11Z)/18:1(11Z)/18:1(11Z))_C57H104O6 + H2O H2O_H2O => H+_H + 1,2-Diacyl-sn-glycerol (1,2-di-(11Z)-octadecenoyl, 18:1(11Z)/18:1(11Z))_C39H72O5 + Octadecenoate (n-C18:1)_C18H33O2  (3)
   Genes: maker_Scaffold_687-augustus-gene-0.54-mRNA-1 protein AED_0.11 eAED_0.11 QI_0|0.77|0.5|1|0.66|0.5|10|0|711

88. Octadecanoyl-coa+1,2-Diacyl-sn-glycerol(1,2-di-(11Z)-octadecenoyl,18:1(11Z)/18:1(11Z))=>Triacylglycerol(18:1(11Z)/18:1(11Z)/18:0)+CoenzymeA
   Octadecanoyl-coa_C39H66N7O17P3S + 1,2-Diacyl-sn-glycerol (1,2-di-(11Z)-octadecenoyl, 18:1(11Z)/18:1(11Z))_C39H72O5 => Triacylglycerol (18:1(11Z)/18:1(11Z)/18:0)_C57H106O6 + Coenzyme A_C21H32N7O16P3S  (3)
   Genes: maker_Scaffold_1346-snap-gene-0.83-mRNA-1 protein AED_0.13 eAED_0.13 QI_146|0.87|0.77|1|0.75|0.77|9|0|380

89. Triacylglycerol(18:1(11Z)/18:1(11Z)/18:0)+H2OH2O=>H++Octadecanoate(n-C18:0)+1,2-Diacyl-sn-glycerol(1,2-di-(11Z)-octadecenoyl,18:1(11Z)/18:1(11Z))
   Triacylglycerol (18:1(11Z)/18:1(11Z)/18:0)_C57H106O6 + H2O H2O_H2O => H+_H + Octadecanoate (n-C18:0)_C18H35O2 + 1,2-Diacyl-sn-glycerol (1,2-di-(11Z)-octadecenoyl, 18:1(11Z)/18:1(11Z))_C39H72O5  (3)
   Genes: maker_Scaffold_687-augustus-gene-0.54-mRNA-1 protein AED_0.11 eAED_0.11 QI_0|0.77|0.5|1|0.66|0.5|10|0|711

90. Palmitoyl-CoA(n-C16:0CoA)+1,2-Diacyl-sn-glycerol(1,2-di-(11Z)-octadecenoyl,18:1(11Z)/18:1(11Z))=>Triacylglycerol(18:1(11Z)/18:1(11Z)/16:0)+CoenzymeA
   Palmitoyl-CoA (n-C16:0CoA)_C37H62N7O17P3S + 1,2-Diacyl-sn-glycerol (1,2-di-(11Z)-octadecenoyl, 18:1(11Z)/18:1(11Z))_C39H72O5 => Triacylglycerol (18:1(11Z)/18:1(11Z)/16:0)_C55H102O6 + Coenzyme A_C21H32N7O16P3S  (3)
   Genes: maker_Scaffold_1346-snap-gene-0.83-mRNA-1 protein AED_0.13 eAED_0.13 QI_146|0.87|0.77|1|0.75|0.77|9|0|380

91. Triacylglycerol(18:1(11Z)/18:1(11Z)/16:0)+H2OH2O=>Hexadecanoate(n-C16:0)+H++1,2-Diacyl-sn-glycerol(1,2-di-(11Z)-octadecenoyl,18:1(11Z)/18:1(11Z))
   Triacylglycerol (18:1(11Z)/18:1(11Z)/16:0)_C55H102O6 + H2O H2O_H2O => Hexadecanoate (n-C16:0)_C16H31O2 + H+_H + 1,2-Diacyl-sn-glycerol (1,2-di-(11Z)-octadecenoyl, 18:1(11Z)/18:1(11Z))_C39H72O5  (3)
   Genes: maker_Scaffold_687-augustus-gene-0.54-mRNA-1 protein AED_0.11 eAED_0.11 QI_0|0.77|0.5|1|0.66|0.5|10|0|711

92. Pinolenyl-coa+1,2-Diacyl-sn-glycerol(1,2-di-(11Z)-octadecenoyl,18:1(11Z)/18:1(11Z))=>CoenzymeA+Triacylglycerol(18:1(11Z)/18:1(11Z)/18:3(5Z,9Z,12Z))
   Pinolenyl-coa_C39H60N7O17P3S + 1,2-Diacyl-sn-glycerol (1,2-di-(11Z)-octadecenoyl, 18:1(11Z)/18:1(11Z))_C39H72O5 => Coenzyme A_C21H32N7O16P3S + Triacylglycerol (18:1(11Z)/18:1(11Z)/18:3(5Z,9Z,12Z))_C57H100O6  (3)
   Genes: maker_Scaffold_1346-snap-gene-0.83-mRNA-1 protein AED_0.13 eAED_0.13 QI_146|0.87|0.77|1|0.75|0.77|9|0|380

93. Triacylglycerol(18:1(11Z)/18:1(11Z)/18:3(5Z,9Z,12Z))+H2OH2O=>H++Pinolenicacid(18:3(5Z,9Z,12Z))+1,2-Diacyl-sn-glycerol(1,2-di-(11Z)-octadecenoyl,18:1(11Z)/18:1(11Z))
   Triacylglycerol (18:1(11Z)/18:1(11Z)/18:3(5Z,9Z,12Z))_C57H100O6 + H2O H2O_H2O => H+_H + Pinolenic acid (18:3(5Z,9Z,12Z))_C18H29O2 + 1,2-Diacyl-sn-glycerol (1,2-di-(11Z)-octadecenoyl, 18:1(11Z)/18:1(11Z))_C39H72O5  (3)
   Genes: maker_Scaffold_687-augustus-gene-0.54-mRNA-1 protein AED_0.11 eAED_0.11 QI_0|0.77|0.5|1|0.66|0.5|10|0|711

94. S-Adenosyl-L-methionine+1,2-Diacyl-sn-glycerol(1,2-di-(11Z)-octadecenoyl,18:1(11Z)/18:1(11Z))=>H++5-Methylthioadenosine+Diacylglycerolhomoserine(18:1(11Z)/18:1(11Z))
   S-Adenosyl-L-methionine_C15H23N6O5S + 1,2-Diacyl-sn-glycerol (1,2-di-(11Z)-octadecenoyl, 18:1(11Z)/18:1(11Z))_C39H72O5 => H+_H + 5-Methylthioadenosine_C11H15N5O3S + Diacylglycerolhomoserine (18:1(11Z)/18:1(11Z))_C43H79NO7  (3)
   Genes: augustus_masked_Scaffold_79-abinit-gene-0.2-mRNA-1 protein AED_0.15 eAED_0.16 QI_0|0.66|0.46|0.76|1|1|13|0|440

95. S-Adenosyl-L-methionine+Diacylglycerolhomoserine(18:1(11Z)/18:1(11Z))=>H++S-Adenosyl-L-homocysteine+Diacylglyceryl-N,N,N-trimethylhomoserine(18:1(11Z)/18:1(11Z))
   3 S-Adenosyl-L-methionine_C15H23N6O5S + Diacylglycerolhomoserine (18:1(11Z)/18:1(11Z))_C43H79NO7 => 3 H+_H + 3 S-Adenosyl-L-homocysteine_C14H20N6O5S + Diacylglyceryl-N,N,N-trimethylhomoserine (18:1(11Z)/18:1(11Z))_C46H85NO7  (3)
   Genes: augustus_masked_Scaffold_79-abinit-gene-0.2-mRNA-1 protein AED_0.15 eAED_0.16 QI_0|0.66|0.46|0.76|1|1|13|0|440

96. (9Z)-octadecenoyl-coa+1,2-Diacyl-sn-glycerol(1,2-di-(11Z)-octadecenoyl,18:1(11Z)/18:1(11Z))=>CoenzymeA+Triacylglycerol(18:1(11Z)/18:1(11Z)/18:1(9Z))
   (9Z)-octadecenoyl-coa_C39H64N7O17P3S + 1,2-Diacyl-sn-glycerol (1,2-di-(11Z)-octadecenoyl, 18:1(11Z)/18:1(11Z))_C39H72O5 => Coenzyme A_C21H32N7O16P3S + Triacylglycerol (18:1(11Z)/18:1(11Z)/18:1(9Z))_C57H104O6  (3)
   Genes: maker_Scaffold_1346-snap-gene-0.83-mRNA-1 protein AED_0.13 eAED_0.13 QI_146|0.87|0.77|1|0.75|0.77|9|0|380

97. H2OH2O+Triacylglycerol(18:1(11Z)/18:1(11Z)/18:1(9Z))=>H++Octadecenoate(18:1(9Z))+1,2-Diacyl-sn-glycerol(1,2-di-(11Z)-octadecenoyl,18:1(11Z)/18:1(11Z))
   H2O H2O_H2O + Triacylglycerol (18:1(11Z)/18:1(11Z)/18:1(9Z))_C57H104O6 => H+_H + Octadecenoate (18:1(9Z))_C18H33O2 + 1,2-Diacyl-sn-glycerol (1,2-di-(11Z)-octadecenoyl, 18:1(11Z)/18:1(11Z))_C39H72O5  (3)
   Genes: maker_Scaffold_687-augustus-gene-0.54-mRNA-1 protein AED_0.11 eAED_0.11 QI_0|0.77|0.5|1|0.66|0.5|10|0|711

98. H2OH2O+1,2-Diacyl-sn-glycerol(1,2-di-(11Z)-octadecenoyl,18:1(11Z)/18:1(11Z))=>H++1-monoacylglycerol(18:1(11Z))+Octadecenoate(n-C18:1)
   H2O H2O_H2O + 1,2-Diacyl-sn-glycerol (1,2-di-(11Z)-octadecenoyl, 18:1(11Z)/18:1(11Z))_C39H72O5 => H+_H + 1-monoacylglycerol (18:1(11Z))_C21H40O4 + Octadecenoate (n-C18:1)_C18H33O2  (3)
   Genes: maker_Scaffold_687-augustus-gene-0.54-mRNA-1 protein AED_0.11 eAED_0.11 QI_0|0.77|0.5|1|0.66|0.5|10|0|711

99. Coniferonyl-coa+1,2-Diacyl-sn-glycerol(1,2-di-(11Z)-octadecenoyl,18:1(11Z)/18:1(11Z))=>CoenzymeA+Triacylglycerol(18:1(11Z)/18:1(11Z)/18:4(5Z,9Z,12Z,15Z))
   Coniferonyl-coa_C39H58N7O17P3S + 1,2-Diacyl-sn-glycerol (1,2-di-(11Z)-octadecenoyl, 18:1(11Z)/18:1(11Z))_C39H72O5 => Coenzyme A_C21H32N7O16P3S + Triacylglycerol (18:1(11Z)/18:1(11Z)/18:4(5Z,9Z,12Z,15Z))_C57H98O6  (3)
   Genes: maker_Scaffold_1346-snap-gene-0.83-mRNA-1 protein AED_0.13 eAED_0.13 QI_146|0.87|0.77|1|0.75|0.77|9|0|380

100. Triacylglycerol(18:1(11Z)/18:1(11Z)/18:4(5Z,9Z,12Z,15Z))+H2OH2O=>Coniferonicacid(18:4(5Z,9Z,12Z,15Z))+1,2-Diacyl-sn-glycerol(1,2-di-(11Z)-octadecenoyl,18:1(11Z)/18:1(11Z))
   Triacylglycerol (18:1(11Z)/18:1(11Z)/18:4(5Z,9Z,12Z,15Z))_C57H98O6 + H2O H2O_H2O => Coniferonic acid (18:4(5Z,9Z,12Z,15Z))_C18H28O2 + 1,2-Diacyl-sn-glycerol (1,2-di-(11Z)-octadecenoyl, 18:1(11Z)/18:1(11Z))_C39H72O5  (3)
   Genes: maker_Scaffold_687-augustus-gene-0.54-mRNA-1 protein AED_0.11 eAED_0.11 QI_0|0.77|0.5|1|0.66|0.5|10|0|711

101. (11Z)-octadecenoyl-coa+1,2-Diacyl-sn-glycerol(1-(9Z)-octadecenoyl,2-(11Z)-octadecenoyl,18:1(9Z)/18:1(11Z))=>CoenzymeA+Triacylglycerol(18:1(9Z)/18:1(11Z)/18:1(11Z))
   (11Z)-octadecenoyl-coa_C39H64N7O17P3S + 1,2-Diacyl-sn-glycerol (1-(9Z)-octadecenoyl,2-(11Z)-octadecenoyl, 18:1(9Z)/18:1(11Z))_C39H72O5 => Coenzyme A_C21H32N7O16P3S + Triacylglycerol (18:1(9Z)/18:1(11Z)/18:1(11Z))_C57H104O6  (3)
   Genes: maker_Scaffold_1346-snap-gene-0.83-mRNA-1 protein AED_0.13 eAED_0.13 QI_146|0.87|0.77|1|0.75|0.77|9|0|380

102. Triacylglycerol(18:1(9Z)/18:1(11Z)/18:1(11Z))+H2OH2O=>H++1,2-Diacyl-sn-glycerol(1-(9Z)-octadecenoyl,2-(11Z)-octadecenoyl,18:1(9Z)/18:1(11Z))+Octadecenoate(n-C18:1)
   Triacylglycerol (18:1(9Z)/18:1(11Z)/18:1(11Z))_C57H104O6 + H2O H2O_H2O => H+_H + 1,2-Diacyl-sn-glycerol (1-(9Z)-octadecenoyl,2-(11Z)-octadecenoyl, 18:1(9Z)/18:1(11Z))_C39H72O5 + Octadecenoate (n-C18:1)_C18H33O2  (3)
   Genes: maker_Scaffold_687-augustus-gene-0.54-mRNA-1 protein AED_0.11 eAED_0.11 QI_0|0.77|0.5|1|0.66|0.5|10|0|711

103. 1,2-Diacyl-sn-glycerol(1-(9Z)-octadecenoyl,2-(11Z)-octadecenoyl,18:1(9Z)/18:1(11Z))+H2OH2O=>H++1-monoacylglycerol(18:1(9Z))+Octadecenoate(n-C18:1)
   1,2-Diacyl-sn-glycerol (1-(9Z)-octadecenoyl,2-(11Z)-octadecenoyl, 18:1(9Z)/18:1(11Z))_C39H72O5 + H2O H2O_H2O => H+_H + 1-monoacylglycerol (18:1(9Z))_C21H40O4 + Octadecenoate (n-C18:1)_C18H33O2  (3)
   Genes: maker_Scaffold_687-augustus-gene-0.54-mRNA-1 protein AED_0.11 eAED_0.11 QI_0|0.77|0.5|1|0.66|0.5|10|0|711

104. Palmitoyl-CoA(n-C16:0CoA)+1,2-Diacyl-sn-glycerol(1-(9Z)-octadecenoyl,2-(11Z)-octadecenoyl,18:1(9Z)/18:1(11Z))=>Triacylglycerol(18:1(9Z)/18:1(11Z)/16:0)+CoenzymeA
   Palmitoyl-CoA (n-C16:0CoA)_C37H62N7O17P3S + 1,2-Diacyl-sn-glycerol (1-(9Z)-octadecenoyl,2-(11Z)-octadecenoyl, 18:1(9Z)/18:1(11Z))_C39H72O5 => Triacylglycerol (18:1(9Z)/18:1(11Z)/16:0)_C55H102O6 + Coenzyme A_C21H32N7O16P3S  (3)
   Genes: maker_Scaffold_1346-snap-gene-0.83-mRNA-1 protein AED_0.13 eAED_0.13 QI_146|0.87|0.77|1|0.75|0.77|9|0|380

105. Triacylglycerol(18:1(9Z)/18:1(11Z)/16:0)+H2OH2O=>Hexadecanoate(n-C16:0)+H++1,2-Diacyl-sn-glycerol(1-(9Z)-octadecenoyl,2-(11Z)-octadecenoyl,18:1(9Z)/18:1(11Z))
   Triacylglycerol (18:1(9Z)/18:1(11Z)/16:0)_C55H102O6 + H2O H2O_H2O => Hexadecanoate (n-C16:0)_C16H31O2 + H+_H + 1,2-Diacyl-sn-glycerol (1-(9Z)-octadecenoyl,2-(11Z)-octadecenoyl, 18:1(9Z)/18:1(11Z))_C39H72O5  (3)
   Genes: maker_Scaffold_687-augustus-gene-0.54-mRNA-1 protein AED_0.11 eAED_0.11 QI_0|0.77|0.5|1|0.66|0.5|10|0|711

106. S-Adenosyl-L-methionine+1,2-Diacyl-sn-glycerol(1-(9Z)-octadecenoyl,2-(11Z)-octadecenoyl,18:1(9Z)/18:1(11Z))=>H++5-Methylthioadenosine+Diacylglycerolhomoserine(18:1(9Z)/18:1(11Z))
   S-Adenosyl-L-methionine_C15H23N6O5S + 1,2-Diacyl-sn-glycerol (1-(9Z)-octadecenoyl,2-(11Z)-octadecenoyl, 18:1(9Z)/18:1(11Z))_C39H72O5 => H+_H + 5-Methylthioadenosine_C11H15N5O3S + Diacylglycerolhomoserine (18:1(9Z)/18:1(11Z))_C43H79NO7  (3)
   Genes: augustus_masked_Scaffold_79-abinit-gene-0.2-mRNA-1 protein AED_0.15 eAED_0.16 QI_0|0.66|0.46|0.76|1|1|13|0|440

107. S-Adenosyl-L-methionine+Diacylglycerolhomoserine(18:1(9Z)/18:1(11Z))=>Diacylglyceryl-N,N,N-trimethylhomoserine(18:1(9Z)/18:1(11Z))+H++S-Adenosyl-L-homocysteine
   3 S-Adenosyl-L-methionine_C15H23N6O5S + Diacylglycerolhomoserine (18:1(9Z)/18:1(11Z))_C43H79NO7 => Diacylglyceryl-N,N,N-trimethylhomoserine (18:1(9Z)/18:1(11Z))_C46H85NO7 + 3 H+_H + 3 S-Adenosyl-L-homocysteine_C14H20N6O5S  (3)
   Genes: augustus_masked_Scaffold_79-abinit-gene-0.2-mRNA-1 protein AED_0.15 eAED_0.16 QI_0|0.66|0.46|0.76|1|1|13|0|440

108. (9Z)-octadecenoyl-coa+1,2-Diacyl-sn-glycerol(1-(9Z)-octadecenoyl,2-(11Z)-octadecenoyl,18:1(9Z)/18:1(11Z))=>CoenzymeA+Triacylglycerol(18:1(9Z)/18:1(11Z)/18:1(9Z))
   (9Z)-octadecenoyl-coa_C39H64N7O17P3S + 1,2-Diacyl-sn-glycerol (1-(9Z)-octadecenoyl,2-(11Z)-octadecenoyl, 18:1(9Z)/18:1(11Z))_C39H72O5 => Coenzyme A_C21H32N7O16P3S + Triacylglycerol (18:1(9Z)/18:1(11Z)/18:1(9Z))_C57H104O6  (3)
   Genes: maker_Scaffold_1346-snap-gene-0.83-mRNA-1 protein AED_0.13 eAED_0.13 QI_146|0.87|0.77|1|0.75|0.77|9|0|380

109. Triacylglycerol(18:1(9Z)/18:1(11Z)/18:1(9Z))+H2OH2O=>H++1,2-Diacyl-sn-glycerol(1-(9Z)-octadecenoyl,2-(11Z)-octadecenoyl,18:1(9Z)/18:1(11Z))+Octadecenoate(18:1(9Z))
   Triacylglycerol (18:1(9Z)/18:1(11Z)/18:1(9Z))_C57H104O6 + H2O H2O_H2O => H+_H + 1,2-Diacyl-sn-glycerol (1-(9Z)-octadecenoyl,2-(11Z)-octadecenoyl, 18:1(9Z)/18:1(11Z))_C39H72O5 + Octadecenoate (18:1(9Z))_C18H33O2  (3)
   Genes: maker_Scaffold_687-augustus-gene-0.54-mRNA-1 protein AED_0.11 eAED_0.11 QI_0|0.77|0.5|1|0.66|0.5|10|0|711

110. 1,2-Diacyl-sn-glycerol(1-(9Z)-octadecenoyl,2-(11Z)-octadecenoyl,18:1(9Z)/18:1(11Z))+Pinolenyl-coa=>CoenzymeA+Triacylglycerol(18:1(9Z)/18:1(11Z)/18:3(5Z,9Z,12Z))
   1,2-Diacyl-sn-glycerol (1-(9Z)-octadecenoyl,2-(11Z)-octadecenoyl, 18:1(9Z)/18:1(11Z))_C39H72O5 + Pinolenyl-coa_C39H60N7O17P3S => Coenzyme A_C21H32N7O16P3S + Triacylglycerol (18:1(9Z)/18:1(11Z)/18:3(5Z,9Z,12Z))_C57H100O6  (3)
   Genes: maker_Scaffold_1346-snap-gene-0.83-mRNA-1 protein AED_0.13 eAED_0.13 QI_146|0.87|0.77|1|0.75|0.77|9|0|380

111. H2OH2O+Triacylglycerol(18:1(9Z)/18:1(11Z)/18:3(5Z,9Z,12Z))=>H++Pinolenicacid(18:3(5Z,9Z,12Z))+1,2-Diacyl-sn-glycerol(1-(9Z)-octadecenoyl,2-(11Z)-octadecenoyl,18:1(9Z)/18:1(11Z))
   H2O H2O_H2O + Triacylglycerol (18:1(9Z)/18:1(11Z)/18:3(5Z,9Z,12Z))_C57H100O6 => H+_H + Pinolenic acid (18:3(5Z,9Z,12Z))_C18H29O2 + 1,2-Diacyl-sn-glycerol (1-(9Z)-octadecenoyl,2-(11Z)-octadecenoyl, 18:1(9Z)/18:1(11Z))_C39H72O5  (3)
   Genes: maker_Scaffold_687-augustus-gene-0.54-mRNA-1 protein AED_0.11 eAED_0.11 QI_0|0.77|0.5|1|0.66|0.5|10|0|711

112. Octadecanoyl-coa+1,2-Diacyl-sn-glycerol(1-(9Z)-octadecenoyl,2-(11Z)-octadecenoyl,18:1(9Z)/18:1(11Z))=>CoenzymeA+Triacylglycerol(18:1(9Z)/18:1(11Z)/18:0)
   Octadecanoyl-coa_C39H66N7O17P3S + 1,2-Diacyl-sn-glycerol (1-(9Z)-octadecenoyl,2-(11Z)-octadecenoyl, 18:1(9Z)/18:1(11Z))_C39H72O5 => Coenzyme A_C21H32N7O16P3S + Triacylglycerol (18:1(9Z)/18:1(11Z)/18:0)_C57H106O6  (3)
   Genes: maker_Scaffold_1346-snap-gene-0.83-mRNA-1 protein AED_0.13 eAED_0.13 QI_146|0.87|0.77|1|0.75|0.77|9|0|380

113. Triacylglycerol(18:1(9Z)/18:1(11Z)/18:0)+H2OH2O=>H++1,2-Diacyl-sn-glycerol(1-(9Z)-octadecenoyl,2-(11Z)-octadecenoyl,18:1(9Z)/18:1(11Z))+Octadecanoate(n-C18:0)
   Triacylglycerol (18:1(9Z)/18:1(11Z)/18:0)_C57H106O6 + H2O H2O_H2O => H+_H + 1,2-Diacyl-sn-glycerol (1-(9Z)-octadecenoyl,2-(11Z)-octadecenoyl, 18:1(9Z)/18:1(11Z))_C39H72O5 + Octadecanoate (n-C18:0)_C18H35O2  (3)
   Genes: maker_Scaffold_687-augustus-gene-0.54-mRNA-1 protein AED_0.11 eAED_0.11 QI_0|0.77|0.5|1|0.66|0.5|10|0|711

114. Coniferonyl-coa+1,2-Diacyl-sn-glycerol(1-(9Z)-octadecenoyl,2-(11Z)-octadecenoyl,18:1(9Z)/18:1(11Z))=>CoenzymeA+Triacylglycerol(18:1(9Z)/18:1(11Z)/18:4(5Z,9Z,12Z,15Z))
   Coniferonyl-coa_C39H58N7O17P3S + 1,2-Diacyl-sn-glycerol (1-(9Z)-octadecenoyl,2-(11Z)-octadecenoyl, 18:1(9Z)/18:1(11Z))_C39H72O5 => Coenzyme A_C21H32N7O16P3S + Triacylglycerol (18:1(9Z)/18:1(11Z)/18:4(5Z,9Z,12Z,15Z))_C57H98O6  (3)
   Genes: maker_Scaffold_1346-snap-gene-0.83-mRNA-1 protein AED_0.13 eAED_0.13 QI_146|0.87|0.77|1|0.75|0.77|9|0|380

115. H2OH2O+Triacylglycerol(18:1(9Z)/18:1(11Z)/18:4(5Z,9Z,12Z,15Z))=>1,2-Diacyl-sn-glycerol(1-(9Z)-octadecenoyl,2-(11Z)-octadecenoyl,18:1(9Z)/18:1(11Z))+Coniferonicacid(18:4(5Z,9Z,12Z,15Z))
   H2O H2O_H2O + Triacylglycerol (18:1(9Z)/18:1(11Z)/18:4(5Z,9Z,12Z,15Z))_C57H98O6 => 1,2-Diacyl-sn-glycerol (1-(9Z)-octadecenoyl,2-(11Z)-octadecenoyl, 18:1(9Z)/18:1(11Z))_C39H72O5 + Coniferonic acid (18:4(5Z,9Z,12Z,15Z))_C18H28O2  (3)
   Genes: maker_Scaffold_687-augustus-gene-0.54-mRNA-1 protein AED_0.11 eAED_0.11 QI_0|0.77|0.5|1|0.66|0.5|10|0|711

116. 1,2-Diacyl-sn-glycerol(1-(9Z)-octadecenoyl,2-(11Z)-octadecenoyl,18:1(9Z)/18:1(11Z))+ATPC10H12N5O13P3=>1-(9Z)-octadecenoyl,2-(11Z)-octadecenoyl-sn-glycerol3-phosphate+H++ADPC10H12N5O10P2
   1,2-Diacyl-sn-glycerol (1-(9Z)-octadecenoyl,2-(11Z)-octadecenoyl, 18:1(9Z)/18:1(11Z))_C39H72O5 + ATP C10H12N5O13P3_C10H12N5O13P3 => 1-(9Z)-octadecenoyl,2-(11Z)-octadecenoyl-sn-glycerol 3-phosphate_C39H71O8P + H+_H + ADP C10H12N5O10P2_C10H12N5O10P2  (3)
   Genes: maker_Scaffold_1614-snap-gene-0.26-mRNA-1 protein AED_0.12 eAED_0.22 QI_0|0.6|0.54|0.90|0.8|0.63|11|0|591

117. 1-octadec-11-enoyl-sn-glycerol3-phosphate+(9Z)-octadecenoyl-coa=>CoenzymeA+1-(11Z)-octadecenoyl,2-(9Z)-octadecenoyl-sn-glycerol3-phosphate
   1-octadec-11-enoyl-sn-glycerol 3-phosphate_C21H39O7P + (9Z)-octadecenoyl-coa_C39H64N7O17P3S => Coenzyme A_C21H32N7O16P3S + 1-(11Z)-octadecenoyl,2-(9Z)-octadecenoyl-sn-glycerol 3-phosphate_C39H71O8P  (3)
   Genes: maker_Scaffold_3256-snap-gene-0.9-mRNA-1 protein AED_0.13 eAED_0.14 QI_0|1|0.66|1|0.2|0.33|6|0|318

118. 1-octadec-11-enoyl-sn-glycerol3-phosphate+Palmitoyl-CoA(n-C16:0CoA)=>CoenzymeA+1-(11Z)-octadecenoyl,2-hexadecanoyl-sn-glycerol3-phosphate
   1-octadec-11-enoyl-sn-glycerol 3-phosphate_C21H39O7P + Palmitoyl-CoA (n-C16:0CoA)_C37H62N7O17P3S => Coenzyme A_C21H32N7O16P3S + 1-(11Z)-octadecenoyl,2-hexadecanoyl-sn-glycerol 3-phosphate_C37H69O8P  (3)
   Genes: maker_Scaffold_3256-snap-gene-0.9-mRNA-1 protein AED_0.13 eAED_0.14 QI_0|1|0.66|1|0.2|0.33|6|0|318

119. 1-octadecanoyl-sn-glycerol3-phosphate+(9Z)-octadecenoyl-coa=>CoenzymeA+1-octadecanoyl,2-(9Z)-octadecenoyl-sn-glycerol3-phosphate
   1-octadecanoyl-sn-glycerol 3-phosphate_C21H41O7P + (9Z)-octadecenoyl-coa_C39H64N7O17P3S => Coenzyme A_C21H32N7O16P3S + 1-octadecanoyl,2-(9Z)-octadecenoyl-sn-glycerol 3-phosphate_C39H73O8P  (3)
   Genes: maker_Scaffold_3256-snap-gene-0.9-mRNA-1 protein AED_0.13 eAED_0.14 QI_0|1|0.66|1|0.2|0.33|6|0|318

120. Digalactosyldiacylglycerol(1-(9Z)-octadecenoyl,2-(4Z,7Z,10Z)-hexadecatrienoyl,18:1(9Z)/16:3(4Z,7Z,10Z))+O2O2+Oxidizedferredoxin+Nicotinamideadeninedinucleotidephosphate-reduced=>Digalactosyldiacylglycerol(1-(9Z,12Z)-octadecadienoyl,2-(4Z,7Z,10Z)-hexadecatrienoyl,18:2(9Z,12Z)/16:3(4Z,7Z,10Z))+H2OH2O+Reducedferredoxin+Nicotinamideadeninedinucleotidephosphate
   Digalactosyldiacylglycerol (1-(9Z)-octadecenoyl,2-(4Z,7Z,10Z)-hexadecatrienoyl, 18:1(9Z)/16:3(4Z,7Z,10Z))_null + O2 O2_O2 + Oxidized ferredoxin_Fe8S8X + 4 Nicotinamide adenine dinucleotide phosphate - reduced_C21H26N7O17P3 => Digalactosyldiacylglycerol (1-(9Z,12Z)-octadecadienoyl,2-(4Z,7Z,10Z)-hexadecatrienoyl, 18:2(9Z,12Z)/16:3(4Z,7Z,10Z))_null + 2 H2O H2O_H2O + Reduced ferredoxin_Fe8S8XH2 + 4 Nicotinamide adenine dinucleotide phosphate_C21H25N7O17P3  (9)
   Genes: maker_Scaffold_13-snap-gene-0.173-mRNA-1 protein AED_0.13 eAED_0.13 QI_0|0.88|0.7|0.9|1|0.8|10|0|455

121. Digalactosyldiacylglycerol(1-(9Z,12Z)-octadecadienoyl,2-(4Z,7Z,10Z)-hexadecatrienoyl,18:2(9Z,12Z)/16:3(4Z,7Z,10Z))+O2O2+Oxidizedferredoxin+Nicotinamideadeninedinucleotidephosphate-reduced=>H2OH2O+Digalactosyldiacylglycerol(1-(9Z,12Z,15Z)-octadecatrienoyl,2-(4Z,7Z,10Z)-hexadecatrienoyl,18:3(9Z,12Z,15Z)/16:3(4Z,7Z,10Z))+Reducedferredoxin+Nicotinamideadeninedinucleotidephosphate
   Digalactosyldiacylglycerol (1-(9Z,12Z)-octadecadienoyl,2-(4Z,7Z,10Z)-hexadecatrienoyl, 18:2(9Z,12Z)/16:3(4Z,7Z,10Z))_null + O2 O2_O2 + Oxidized ferredoxin_Fe8S8X + 4 Nicotinamide adenine dinucleotide phosphate - reduced_C21H26N7O17P3 => 2 H2O H2O_H2O + Digalactosyldiacylglycerol (1-(9Z,12Z,15Z)-octadecatrienoyl,2-(4Z,7Z,10Z)-hexadecatrienoyl, 18:3(9Z,12Z,15Z)/16:3(4Z,7Z,10Z))_null + Reduced ferredoxin_Fe8S8XH2 + 4 Nicotinamide adenine dinucleotide phosphate_C21H25N7O17P3  (9)
   Genes: maker_Scaffold_1346-augustus-gene-0.80-mRNA-1 protein AED_0.19 eAED_0.19 QI_0|1|0.71|1|1|1|7|0|418

122. H2OH2O+Digalactosyldiacylglycerol(1-(9Z,12Z,15Z)-octadecatrienoyl,2-(4Z,7Z,10Z)-hexadecatrienoyl,18:3(9Z,12Z,15Z)/16:3(4Z,7Z,10Z))=>D-Galactose+Monogalactosyldiacylglycerol(1-(9Z,12Z,15Z)-octadecatrienoyl,2-(4Z,7Z,10Z)-hexadecatrienoyl,18:3(9Z,12Z,15Z)/16:3(4Z,7Z,10Z))
   H2O H2O_H2O + Digalactosyldiacylglycerol (1-(9Z,12Z,15Z)-octadecatrienoyl,2-(4Z,7Z,10Z)-hexadecatrienoyl, 18:3(9Z,12Z,15Z)/16:3(4Z,7Z,10Z))_null => D-Galactose_C6H12O6 + Monogalactosyldiacylglycerol (1-(9Z,12Z,15Z)-octadecatrienoyl,2-(4Z,7Z,10Z)-hexadecatrienoyl, 18:3(9Z,12Z,15Z)/16:3(4Z,7Z,10Z))_null  (9)
   Genes: maker_Scaffold_78-snap-gene-0.313-mRNA-1 protein AED_0.11 eAED_0.12 QI_44|0.58|0.46|1|0.58|0.53|13|0|813 and augustus_masked_Scaffold_151-abinit-gene-0.1-mRNA-1 protein AED_0.17 eAED_0.17 QI_0|0.62|0.55|0.77|1|1|9|0|400

Subsystem: Glycerolipid metabolism